# Cardiolipin Biosynthesis CL(16:0/22:6(4Z,7Z,10Z,13Z,16Z,19Z)/18:1(11Z)/22:6(4Z,7Z,10Z,13Z,16Z,19Z)) (SMP0092931, PW093952)

Organism: Rattus norvegicus
Category: Metabolic

## Reactions and transport
1. NADH + Dihydroxyacetone phosphate + Hydrogen Ion => NAD + Glycerol 3-phosphate; enzyme: Glycerol-3-phosphate dehydrogenase [NAD(+)], cytoplasmic (Gpd1l)
2. Palmityl-CoA + Glycerol 3-phosphate => Coenzyme A + LPA(16:0/0:0); enzyme: Glycerol-3-phosphate acyltransferase 2, mitochondrial (Gpat2)
3. Docosahexaenoyl-CoA + LPA(16:0/0:0) => Coenzyme A + PA(16:0/22:6(4Z,7Z,10Z,13Z,16Z,19Z)); enzyme: 1-acylglycerol-3-phosphate O-acyltransferase 1
4. Transport: PA(16:0/22:6(4Z,7Z,10Z,13Z,16Z,19Z)) [Mitochondrial Outer Membrane] => PA(16:0/22:6(4Z,7Z,10Z,13Z,16Z,19Z)) [Mitochondrial Inner Membrane]
5. Cytidine triphosphate + PA(16:0/22:6(4Z,7Z,10Z,13Z,16Z,19Z)) => CDP-DG(16:0/22:6(4Z,7Z,10Z,13Z,16Z,19Z)) + Pyrophosphate; enzyme: Phosphatidate cytidylyltransferase (Cds2); EC 2.7.7.41
6. CDP-DG(16:0/22:6(4Z,7Z,10Z,13Z,16Z,19Z)) + Glycerol 3-phosphate => Cytidine monophosphate + PGP(16:0/22:6(4Z,7Z,10Z,13Z,16Z,19Z)); enzyme: CDP-diacylglycerol--glycerol-3-phosphate 3-phosphatidyltransferase (Pgs1); EC 2.7.8.5
7. Water + PGP(16:0/22:6(4Z,7Z,10Z,13Z,16Z,19Z)) => PG(16:0/22:6(4Z,7Z,10Z,13Z,16Z,19Z)) + Phosphate; enzyme: Phosphatidylglycerophosphatase and protein-tyrosine phosphatase 1 (Ptpmt1)
8. CDP-DG(18:1(11Z)/22:6(4Z,7Z,10Z,13Z,16Z,19Z)) + PG(16:0/22:6(4Z,7Z,10Z,13Z,16Z,19Z)) => Cytidine monophosphate + CL(16:0/22:6(4Z,7Z,10Z,13Z,16Z,19Z)/18:1(11Z)/22:6(4Z,7Z,10Z,13Z,16Z,19Z)); enzyme: Cardiolipin synthase (CMP-forming) (Crls1)

## Linked pathways
Glycolysis via Dihydroxyacetone phosphate

## Proteins
Phosphatidate cytidylyltransferase (Cds2, G3V8W2); Phosphatidylglycerophosphatase and protein-tyrosine phosphatase 1 (Ptpmt1, G3V7B6); CDP-diacylglycerol--glycerol-3-phosphate 3-phosphatidyltransferase (Pgs1, D4A5W8); Cardiolipin synthase (CMP-forming) (Crls1, Q5U2V5); Glycerol-3-phosphate dehydrogenase [NAD(+)] (Gpd1l, D3ZAP9); Glycerol-3-phosphate acyltransferase 2, mitochondrial (Gpat2, D3ZI76); 1-acylglycerol-3-phosphate O-acyltransferase 1

## Metabolites
CDP-DG(16:0/22:6(4Z,7Z,10Z,13Z,16Z,19Z)); CDP-DG(18:1(11Z)/22:6(4Z,7Z,10Z,13Z,16Z,19Z)); CL(16:0/22:6(4Z,7Z,10Z,13Z,16Z,19Z)/18:1(11Z)/22:6(4Z,7Z,10Z,13Z,16Z,19Z)); Coenzyme A; Cytidine monophosphate; Cytidine triphosphate; Dihydroxyacetone phosphate; Docosahexaenoyl-CoA; Glycerol 3-phosphate; Hydrogen Ion; LPA(16:0/0:0); NAD; NADH; PA(16:0/22:6(4Z,7Z,10Z,13Z,16Z,19Z)); PG(16:0/22:6(4Z,7Z,10Z,13Z,16Z,19Z)); PGP(16:0/22:6(4Z,7Z,10Z,13Z,16Z,19Z)); Palmityl-CoA; Phosphate; Pyrophosphate; Water

## Description
Cardiolipin (CL) is an important component of the inner mitochondrial membrane where it constitutes about 20% of the total lipid composition. It is essential for the optimal function of numerous enzymes that are involved in mitochondrial energy metabolism (Wikipedia). Cardiolipin biosynthesis occurs mainly in the mitochondria, but there also exists an alternative synthesis route for CDP-diacylglycerol that takes place in the endoplasmic reticulum. This second route may supplement this pathway. All membrane-localized enzymes are coloured dark green in the image. First, dihydroxyacetone phosphate (or glycerone phosphate) from glycolysis is used by the cytosolic enzyme glycerol-3-phosphate dehydrogenase [NAD(+)] to synthesize sn-glycerol 3-phosphate. Second, the mitochondrial outer membrane enzyme glycerol-3-phosphate acyltransferase esterifies an acyl-group to the sn-1 position of sn-glycerol 3-phosphate to form 1-acyl-sn-glycerol 3-phosphate (lysophosphatidic acid or LPA). Third, the enzyme 1-acyl-sn-glycerol-3-phosphate acyltransferase converts LPA into phosphatidic acid (PA or 1,2-diacyl-sn-glycerol 3-phosphate) by esterifying an acyl-group to the sn-2 position of the glycerol backbone. PA is then transferred to the inner mitochondrial membrane to continue cardiolipin synthesis. Fourth, magnesium-dependent phosphatidate cytidylyltransferase catalyzes the conversion of PA into CDP-diacylglycerol. Fifth, CDP-diacylglycerol--glycerol-3-phosphate 3-phosphatidyltransferase synthesizes phosphatidylglycerophosphate (PGP). Sixth, phosphatidylglycerophosphatase and protein-tyrosine phosphatase dephosphorylates PGP to form phosphatidylglycerol (PG). Last, cardiolipin synthase catalyzes the synthesis of cardiolipin by transferring a phosphatidyl group from a second CDP-diacylglycerol to PG. It requires a divalent metal cation cofactor.